reduced_model_S15 (LewisLabUCSD/iCHO3K): D-ALANINE METABOLISM
Organism: an organism or community that the file does not name
3 reactions and 3 genes.

- d-alanine [cytosol] -> d-alanine [peroxisome]. D-Alanine transport to perixosome, no gene assigned.
- h2o + o2 + d-alanine -> pyruvate + hydrogen peroxide + ammonium in the peroxisome. D-Alanine Oxidase (x) (EC 1.4.3.19, 1.4.3.3), encoded by Dao.
- H+ [cytosol] + pyruvate [cytosol] <-> pyruvate [peroxisome] + H+ [peroxisome]. pyruvate peroxisomal transport via proton symport, encoded by Slc16a1 or Slc16a7.